Glycolysis / Gluconeogenesis in Firmicutes bacterium CAG:129
Subsystem of 1263003.0 (lanl/friendlyNets), a genome-scale metabolic model of Firmicutes bacterium CAG:129. It holds 13 reactions and 13 genes.
The model file names no subsystems; reactions are grouped by the subsystem or pathway that their identifiers have in BiGG, VMH, KEGG or MetaCyc, so a group may be only a fragment of its pathway.

- Glyceraldehyde3-phosphate + NAD + Phosphate <=> 1,3-Bisphospho-D-glycerate + NADH + H+ in the cytosol. D-Glyceraldehyde-3-phosphate:NAD+ oxidoreductase(phosphorylating) (EC 1.2.1.12, 1.2.1.59), encoded by CCZ46288.1 or CCZ46656.1.
- 3-Phosphoglycerate + ATP <=> ADP + 1,3-Bisphospho-D-glycerate in the cytosol. ATP:3-phospho-D-glycerate 1-phosphotransferase (EC 2.7.2.3), encoded by CCZ46018.1.
- Oxaloacetate + GTP => CO2 + GDP + Phosphoenolpyruvate in the cytosol. GTP:oxaloacetate carboxy-lyase (adding GTP;phosphoenolpyruvate-forming) (EC 4.1.1.32), encoded by CCZ45813.1.
- 2-Phospho-D-glycerate <=> H2O + Phosphoenolpyruvate in the cytosol. 2-phospho-D-glycerate hydro-lyase (phosphoenolpyruvate-forming) (EC 4.2.1.11), encoded by CCZ45859.1.
- beta-D-Glucose 6-phosphate <=> D-fructose-6-phosphate in the cytosol. beta-D-Glucose 6-phosphate ketol-isomerase (EC 5.3.1.9), encoded by CCZ45430.1.
- NAD + L-Lactate <=> NADH + Pyruvate + H+ in the cytosol. (S)-Lactate:NAD+ oxidoreductase (EC 1.1.1.27), encoded by CCZ45373.1.
- ATP + Pyruvate => Phosphoenolpyruvate + ADP + H+ in the cytosol. ATP:pyruvate 2-O-phosphotransferase (EC 2.7.1.40), encoded by CCZ46343.1.
- Pyruvate + TPP + H+ => CO2 + 2-Hydroxyethyl-ThPP in the cytosol. pyruvate:thiamin diphosphate acetaldehydetransferase (decarboxylating) (EC 1.2.4.1, 2.2.1.6, 4.1.1.1), encoded by CCZ46381.1.
- Lipoamide + 2-Hydroxyethyl-ThPP <=> TPP + S-Acetyldihydrolipoamide in the cytosol. 2-(alpha-Hydroxyethyl)thiamine diphosphate:lipoamide (EC 1.2.4.1), encoded by CCZ46381.1.
- Dihydrolipoamide + Acetyl-CoA <=> CoA + S-Acetyldihydrolipoamide in the cytosol. acetyl-CoA:enzyme N6-(dihydrolipoyl)lysine S-acetyltransferase (EC 2.3.1.12), encoded by CCZ46385.1.
- Glyceraldehyde3-phosphate <=> Glycerone-phosphate in the cytosol. D-glyceraldehyde-3-phosphate aldose-ketose-isomerase (EC 5.3.1.1), encoded by CCZ46017.1.
- 2-Phospho-D-glycerate <=> 3-Phosphoglycerate in the cytosol. 2-Phospho-D-glycerate 2,3-phosphomutase (EC 5.4.2.1, 5.4.2.11, 5.4.2.12), encoded by CCZ46016.1.
- Ethanol + NAD <=> NADH + H+ + Acetaldehyde in the cytosol. Ethanol:NAD+ oxidoreductase (EC 1.1.1.1, 1.1.1.71), encoded by CCZ46286.1.